Organism: Saccharomyces cerevisiae
Category: Metabolic

## Description
The biosynthesis of cardiolipin (CL) begins in the endoplasmic reticulum. Glycerone phosphate interacts with an NADPH resulting in the release of NADP and glycerol 3-phosphate. Glycerol 3-phosphate reacts with glycerol-3-phosphate O-acyltransferase resulting in the release of 1-acyl-sn-glycerol 3-phosphate (lysophosphatidic acid or LysoPA). The resulting compound reacts with an acyl-CoA via lysophosphatidate acyltransferase, resulting in the release of a phosphatidic acid (PA or 1,2-diacyl-sn-glycerol 3-phosphate). Phosphatidic acid is transported to the mitochondrial outer membrane. Once in, it gets transported into the mitochondrial inner membrane. The phosphatidic acid reacts with cytidine triphosphate through a phosphatidate cytidyltransferase resulting in the release of a CDP-diacylglycerol (CDP-DG). The resulting compound reacts with a glycerol 3-phosphate through a CDP-diacylglycerol-glycerol-3-phosphate 3-phosphatidyltransferase resulting in the release of cytidine monophosphate and phosphatidylglycerophosphate (PGP). PGP reacts with phosphatidylglycerophosphatase GEP4 resulting in the release of phosphatidylglycerol (PG). PG reacts with a CDP-DG through a cardiolipin synthase resulting in the release of CL and cytidine monophosphate. Cardiolipin remodelling begins with the removal of an acyl chain to form 1-monolysocardiolipin (1-MLCL) via the lipase Cld1p. This is followed by the enzyme Taz1p transferring an acyl chain from a phospholipid (e.g. phosphatidylcholine) to reform cardiolipin.

## Steps
1. Hydrogen Ion + Glycerone phosphate + NADPH => NADP + Glycerol 3-phosphate
2. (2E)-Hexadecenoyl-CoA + Glycerol 3-phosphate => Coenzyme A + 1-palmitoylglycerol 3-phosphate; enzyme: Glycerol-3-phosphate O-acyltransferase (GPT2, SCT1)
3. Palmityl-CoA + 1-palmitoylglycerol 3-phosphate => Coenzyme A + PA(10:0/14:0); enzyme: oleoyl-CoA: lysophosphatidate acyltransferase (LOA1, ALE1, TGL4, SLC1, TGL5)
4. Transport: PA(10:0/14:0) [Mitochondrial Outer Membrane] => PA(10:0/14:0) [Inner Membrane]; transporter: Ups1/Mdm35p heterodimer (UPS1, MDM35)
5. Transport: PA(10:0/14:0) [Endoplasmic Reticulum] => PA(10:0/14:0) [Mitochondrial Outer Membrane]; transporter: ERMES COMPLEX (MMM1, MDM12, MDM10, MDM34)
6. PA(10:0/14:0) + Cytidine triphosphate + Hydrogen Ion => CDP-DG(10:0/14:0) + Pyrophosphate; enzyme: Phosphatidate cytidylyltransferase (CDS1, TAM41); EC 2.7.7.41
7. CDP-DG(10:0/14:0) + Glycerol 3-phosphate => Cytidine monophosphate + PGP(16:0/16:0) + Hydrogen Ion; enzyme: CDP-diacylglycerol--glycerol-3-phosphate 3-phosphatidyltransferase (PGS1); EC 2.7.8.5
8. Water + PGP(16:0/16:0) => PG(16:0/16:0) + Phosphate; enzyme: Phosphatidylglycerophosphatase GEP4, mitochondrial (GEP4); EC 3.1.3.27
9. PG(16:0/16:0) + CDP-DG(16:0/22:0) => Cytidine monophosphate + Hydrogen Ion + CL(10:0/14:0/16:0/22:0); enzyme: Cardiolipin synthase (CMP-forming) (CRD1); EC 2.7.8.41
10. CL(10:0/14:0/16:0/22:0) => CL(10:0/14:0/16:0/22:0) (the change is not specified)
11. CL(10:0/14:0/16:0/22:0) => 1-MLCL(0:0/14:0/16:0/22:0); enzyme: lipase Cldp1 (CENPK1137D_3078)
12. 1-MLCL(0:0/14:0/16:0/22:0) => 2-MLCL(14:0/16:0/22:0/0:0)
13. 2-MLCL(14:0/16:0/22:0/0:0) => 2-MLCL(14:0/16:0/22:0/0:0) (the change is not specified)
14. 2-MLCL(14:0/16:0/22:0/0:0) => CL(10:0/14:0/16:0/22:0); enzyme: transacylase Taz1p (CENPK1137D_1833)

## Proteins
Glycerol-3-phosphate O-acyltransferase 2 (GPT2, P36148); Glycerol-3-phosphate O-acyltransferase 1 (SCT1, P32784); acyl-CoA:lyso-phospholipid acyltransferase (ALE1, Q08548); Probable 1-acyl-sn-glycerol-3-phosphate acyltransferase (SLC1, P33333); Lipase 4 (TGL4, P36165); Lysophosphatidic acid:oleoyl-CoA acyltransferase 1 (LOA1, Q06508); Lipase 5 (TGL5, Q12043); CDP-diacylglycerol--glycerol-3-phosphate 3-phosphatidyltransferase (PGS1, P25578); Phosphatidate cytidylyltransferase, mitochondrial (TAM41, P53230); Phosphatidylglycerophosphatase GEP4, mitochondrial (GEP4, P38812); Protein UPS1, mitochondrial (UPS1, Q05776); Mitochondrial distribution and morphology protein 34 (MDM34, P53083); Phosphatidate cytidylyltransferase (CDS1, P38221); Mitochondrial distribution and morphology protein 35 (MDM35, O60200); Maintenance of mitochondrial morphology protein 1 (MMM1, P41800); Mitochondrial distribution and morphology protein 10 (MDM10, P18409); Mitochondrial distribution and morphology protein 12 (MDM12, Q92328); Cardiolipin synthase (CMP-forming) (CRD1, Q07560); lipase Cldp1 (CENPK1137D_3078, N1P9W4); transacylase Taz1p (CENPK1137D_1833, N1NWI7)

## Metabolites
(2E)-Hexadecenoyl-CoA; 1-MLCL(0:0/14:0/16:0/22:0); 1-palmitoylglycerol 3-phosphate; 2-MLCL(14:0/16:0/22:0/0:0); CDP-DG(10:0/14:0); CDP-DG(16:0/22:0); CL(10:0/14:0/16:0/22:0); Coenzyme A; Cytidine monophosphate; Cytidine triphosphate; Glycerol 3-phosphate; Glycerone phosphate; Hydrogen Ion; NADP; NADPH; PA(10:0/14:0); PG(16:0/16:0); PGP(16:0/16:0); Palmityl-CoA; Phosphate; Pyrophosphate; Water

Pathway: Cardiolipin Biosynthesis CL(10:0/14:0/16:0/22:0) (SMP0003288, PW004086)